Mycolic acid biosynthesis - Chryseobacterium sp. KCF3-3
KEGG pathway chrk00074
Organism: Chryseobacterium sp. KCF3-3 (Prokaryotes > Bacteria > Bacteroidota > Chryseobacterium)
Projected from a reference pathway through KEGG orthologs, so not all of it need apply to this organism.
Only part of this genome's gene assignments is listed here.
Class: Metabolism > Lipid metabolism

Mycolic acids are alpha-alkyl, beta-hydroxy long-chain fatty acids, which are essential components of the cell walls of mycobacteria and related bacteria such as Nocardia and Rhodococcus. The structures of mycolic acids are composed of a meromycolic chain and an alpha-branch. Functional groups and carbon chain lengths vary depending on the genus, species and strain levels of bacteria. Corynebacteria also synthesize mycolic acids, called corynomycolic acids, which are shorter and less modified than mycobacterial mycolic acids. In mycobacteria, the biosynthetic pathway starts with de novo synthesis and elongation of fatty acids by FAS I and FAS II, respectively. FAS II products undergo further elongation, desaturation and modification to produce meromycolic acids, while carboxylation of very-long-chain acyl-CoA further elongated by FAS I yields carboxyacyl-CoA (alpha-branch). Mycolic beta-ketoester formed by condensation of the activated meromycolic chain and the carboxylated acyl chain, upon reduction, leads to the mature mycolate, TMM (trehalose monomycolate). Mycolyltransferase (Ag85) then catalyzes the transfer of a mycolate from TMM to the cell wall arabinogalactan and to other TMMs to form mAGP and TDM (trehalose dimycolate), respectively.

Reactions
  Malonyl-CoA + Acyl-carrier protein => Malonyl-[acyl-carrier protein]. Malonyl-CoA + Acyl-carrier protein <=> CoA + Malonyl-[acyl-carrier protein] (R01626, EC 2.3.1.39). Catalysed by [acyl-carrier-protein] S-malonyltransferase: fabD (KCF3NO3_19610).
